Metabolic pathways - Cupriavidus campinensis (part 6 of 9)
KEGG pathway ccam01100
Organism: Cupriavidus campinensis (Prokaryotes > Bacteria > Betaproteobacteria > Cupriavidus)
The steps and any description are KEGG's general ones. This genome's genes are matched to them by orthology.

[Further reactions]
  Uroporphyrinogen III <=> Precorrin 2. 2 S-Adenosyl-L-methionine + Uroporphyrinogen III <=> 2 S-Adenosyl-L-homocysteine + Precorrin 2 (R03194, EC 2.1.1.107). Catalysed by uroporphyrin-III C-methyltransferase: cobA (M5D45_13370); uroporphyrinogen III methyltransferase / synthase: hemDX.
  Sirohydrochlorin <=> Cobalt-sirohydrochlorin. Sirohydrochlorin + Cobalt ion <=> Cobalt-sirohydrochlorin + 2 H+ (R05807, EC 4.99.1.3). Catalysed by sirohydrochlorin cobaltochelatase: M5D45_13335.
  Cobyrinate <=> Cob(II)yrinate a,c diamide. Cobyrinate + 2 L-Glutamine + 2 ATP + 2 H2O <=> Cob(II)yrinate a,c diamide + 2 L-Glutamate + 2 ADP + 2 Orthophosphate (R05815, EC 6.3.5.11). Catalysed by cobyrinic acid a,c-diamide synthase: M5D45_26935.
  Geranylgeranyl diphosphate <=> Prephytoene diphosphate. 2 Geranylgeranyl diphosphate <=> Diphosphate + Prephytoene diphosphate (R02065, EC 2.5.1.32). Catalysed by 15-cis-phytoene synthase: hpnD (M5D45_06375).
  Prephytoene diphosphate <=> 15-cis-Phytoene. Prephytoene diphosphate <=> Diphosphate + 15-cis-Phytoene (R04218, EC 2.5.1.32). Catalysed by 15-cis-phytoene synthase: hpnD.
  trans-Anhydromevalonate 5-phosphate <=> Isopentenyl phosphate. trans-Anhydromevalonate 5-phosphate <=> Isopentenyl phosphate + CO2 (R12895, EC 4.1.1.126). Catalysed by flavin prenyltransferase: M5D45_15060.
  5-Methylphenazine-1-carboxylate <=> Pyocyanine. 5-Methylphenazine-1-carboxylate + NADH + Oxygen <=> Pyocyanine + NAD+ + CO2 + H2O (R11346, EC 1.14.13.218). Catalysed by 5-methylphenazine-1-carboxylate 1-monooxygenase: M5D45_26530.
  5-Oxopentanoate <=> Glutarate. 5-Oxopentanoate + NAD+ + H2O <=> Glutarate + NADH + H+ (R02401, EC 1.2.1.20). Catalysed by succinate-semialdehyde dehydrogenase / glutarate-semialdehyde dehydrogenase: M5D45_20525, M5D45_21045, M5D45_23410, M5D45_24685, M5D45_25800, M5D45_26845.
  Glutarate <=> Glutaryl-CoA. Glutarate + Succinyl-CoA <=> Glutaryl-CoA + Succinate (R13035, EC 2.8.3.-). Catalysed by glutaryl-CoA transferase: M5D45_12240, M5D45_21820.
  Glutaryl-CoA <=> Crotonoyl-CoA. Glutaryl-CoA + Electron-transferring flavoprotein <=> Crotonoyl-CoA + Reduced electron-transferring flavoprotein + CO2 (R02488, EC 1.3.8.6). Catalysed by glutaryl-CoA dehydrogenase: M5D45_12450.
  D-Lysine <=> 6-Amino-2-oxohexanoate (R13034). Catalysed by D-lysine oxidase: M5D45_20560.
  Delta1-Piperideine-2-carboxylate <=> L-Pipecolate. L-Pipecolate + NADP+ <=> Delta1-Piperideine-2-carboxylate + NADPH + H+ (R02203, EC 1.5.1.1). Catalysed by 1-piperideine-2-carboxylate/1-pyrroline-2-carboxylate reductase [NAD(P)H]: M5D45_17265.
  L-2-Aminoadipate 6-semialdehyde <=> L-2-Aminoadipate (R13037). Catalysed by L-aminoadipate-semialdehyde dehydrogenase: M5D45_15070.
  L-2-Aminoadipate <=> 2-Oxoadipate. L-2-Aminoadipate + 2-Oxoglutarate <=> 2-Oxoadipate + L-Glutamate (R01939, EC 2.6.1.39). Catalysed by 2-aminoadipate transaminase: M5D45_11730.
  Hydrogenobyrinate <=> Hydrogenobyrinate a,c diamide. Hydrogenobyrinate + 2 L-Glutamine + 2 ATP + 2 H2O <=> Hydrogenobyrinate a,c diamide + 2 Orthophosphate + 2 L-Glutamate + 2 ADP (R05224, EC 6.3.5.9). Catalysed by cobyrinic acid a,c-diamide synthase: M5D45_26935.
  Hydrogenobyrinate a,c diamide <=> Cob(II)yrinate a,c diamide. Hydrogenobyrinate a,c diamide + Cobalt ion + ATP + H2O <=> Cob(II)yrinate a,c diamide + Orthophosphate + ADP + H+ (R05227, EC 6.6.1.2). Catalysed by cobaltochelatase CobN: cobN (M5D45_21515); cobaltochelatase CobS: M5D45_24795.
  D-Glycerate <=> 2-Phospho-D-glycerate. D-Glycerate + ATP <=> 2-Phospho-D-glycerate + ADP (R08572, EC 2.7.1.165). Catalysed by glycerate 2-kinase: M5D45_02195, M5D45_07770, M5D45_16690.
  Uridine <=> alpha-D-Ribose 1-phosphate. Uridine + Orthophosphate <=> Uracil + alpha-D-Ribose 1-phosphate (R01876, EC 2.4.2.2). Catalysed by purine/pyrimidine-nucleoside phosphorylase: M5D45_13865.
  Demethylmenaquinol <=> Menaquinol. Demethylmenaquinol + S-Adenosyl-L-methionine <=> Menaquinol + S-Adenosyl-L-homocysteine (R09736, EC 2.1.1.163). Catalysed by demethylmenaquinone methyltransferase / 2-methoxy-6-polyprenyl-1,4-benzoquinol methylase: ubiE.
  trans-3-Hydroxycinnamate <=> trans-2,3-Dihydroxycinnamate. trans-3-Hydroxycinnamate + Oxygen + NADH + H+ <=> trans-2,3-Dihydroxycinnamate + H2O + NAD+ (R06787, EC 1.14.13.127). Catalysed by 3-(3-hydroxy-phenyl)propionate hydroxylase: M5D45_01800.
  Coproporphyrin III <=> Fe-coproporphyrin III. Fe-coproporphyrin III + 2 H+ <=> Coproporphyrin III + Fe2+ (R11329, EC 4.99.1.9). Catalysed by protoporphyrin/coproporphyrin ferrochelatase: hemH.
  D-Mannose 6-phosphate <=> D-Mannose 1-phosphate (R01818, EC 5.4.2.8). Catalysed by phosphomannomutase / phosphoglucomutase: M5D45_12790.
  L-Galactose <=> L-Galactono-1,4-lactone. L-Galactose + NAD+ <=> L-Galactono-1,4-lactone + NADH + H+ (R07675, EC 1.1.1.122). Catalysed by D-threo-aldose 1-dehydrogenase: M5D45_26350.
  Oxaloacetate <=> L-Aspartate. L-Aspartate + 2-Oxoglutarate <=> Oxaloacetate + L-Glutamate (R00355, EC 2.6.1.1). Catalysed by aspartate aminotransferase: M5D45_20160.
  Pyruvate <=> L-Alanine. L-Alanine + 2-Oxoglutarate <=> Pyruvate + L-Glutamate (R00258, EC 2.6.1.2). Catalysed by alanine-synthesizing transaminase: M5D45_09215.
  N-Acetyl-L-citrulline <=> L-Citrulline. N-Acetyl-L-citrulline + H2O <=> Acetate + L-Citrulline (R09107, EC 3.5.1.16). Catalysed by acetylornithine deacetylase: argE.
  Anthraniloyl-CoA <=> 2-Methylquinolin-4-ol. Anthraniloyl-CoA + 2 Malonyl-CoA <=> 2-Methylquinolin-4-ol + 3 CO2 + 3 CoA (R12049, EC 2.3.1.-). Catalysed by acyl carrier protein: acpP (M5D45_11305), M5D45_15780, M5D45_22325, M5D45_22330.
  Indoleglycerol phosphate <=> Indole. Indoleglycerol phosphate <=> Indole + D-Glyceraldehyde 3-phosphate (R02340, EC 4.2.1.20). Catalysed by tryptophan synthase alpha chain: trpA; tryptophan synthase beta chain: trpB.
  Acetate <=> Acetyl-CoA. ATP + Acetate + CoA <=> AMP + Diphosphate + Acetyl-CoA (R00235, EC 6.2.1.1). Catalysed by acetyl-CoA synthetase: M5D45_05270, acs (M5D45_11120).
  L-Gulonate <=> L-Gulono-1,4-lactone. L-Gulono-1,4-lactone + H2O <=> L-Gulonate (R02933, EC 3.1.1.17). Catalysed by gluconolactonase: M5D45_22930.
  2-Dehydro-3-deoxy-D-gluconate <=> 2-Dehydro-3-deoxy-6-phospho-D-gluconate. ATP + 2-Dehydro-3-deoxy-D-gluconate <=> ADP + 2-Dehydro-3-deoxy-6-phospho-D-gluconate (R01541, EC 2.7.1.45). Catalysed by 2-dehydro-3-deoxygluconokinase: M5D45_24395.
  Phosphoenolpyruvate <=> 3-Phosphonopyruvate (R00661, EC 5.4.2.9). Catalysed by phosphoenolpyruvate phosphomutase: aepX (M5D45_07525).
  3-Phosphonopyruvate <=> Phosphonoacetaldehyde. 3-Phosphonopyruvate <=> Phosphonoacetaldehyde + CO2 (R04053, EC 4.1.1.82). Catalysed by phosphonopyruvate decarboxylase: aepY (M5D45_07520).
  Thiamin monophosphate <=> Thiamine. Thiamin monophosphate + H2O <=> Thiamine + Orthophosphate (R02135, EC 3.1.3.100). Catalysed by ribosome biogenesis GTPase / thiamine phosphate phosphatase: rsgA (M5D45_11980).
  2-trans,6-trans-Farnesal <=> Farnesoic acid. 2-trans,6-trans-Farnesal + NAD+ + H2O <=> Farnesoic acid + NADH + H+ (R08146, EC 1.2.1.3). Catalysed by aldehyde dehydrogenase (NAD+): M5D45_03370, M5D45_08400, M5D45_19970, M5D45_21355, M5D45_23300, M5D45_25280, M5D45_28010.
  L-Threonine <=> 2-Oxobutanoate. L-Threonine <=> 2-Oxobutanoate + Ammonia (R00996, EC 4.3.1.19). Catalysed by threonine dehydratase: ilvA (M5D45_01875).
  S-Adenosyl-L-homocysteine <=> S-Ribosyl-L-homocysteine. S-Adenosyl-L-homocysteine + H2O <=> S-Ribosyl-L-homocysteine + Adenine (R00194, EC 3.2.2.9). Catalysed by adenosylhomocysteine nucleosidase: M5D45_15025.
  7,8-Dihydroneopterin 3'-triphosphate <=> 6-Pyruvoyltetrahydropterin. 7,8-Dihydroneopterin 3'-triphosphate <=> 6-Pyruvoyltetrahydropterin + Triphosphate (R04286, EC 4.2.3.12). Catalysed by 6-pyruvoyltetrahydropterin/6-carboxytetrahydropterin synthase: M5D45_08425.
  L-Serine <=> O-Acetyl-L-serine. L-Serine + Acetyl-CoA <=> O-Acetyl-L-serine + CoA (R00586, EC 2.3.1.30). Catalysed by serine O-acetyltransferase: cysE (M5D45_05375), M5D45_19475.
  (2R)-3-Sulfolactate <=> 3-Sulfopyruvate. (2R)-3-Sulfolactate + NAD+ <=> 3-Sulfopyruvate + NADH + H+ (R07136, EC 1.1.1.37). Catalysed by malate dehydrogenase: M5D45_11640.
  Propanoyl-CoA <=> Propenoyl-CoA. Electron-transferring flavoprotein + Propanoyl-CoA <=> Reduced electron-transferring flavoprotein + Propenoyl-CoA (R04432, EC 1.3.8.1). Catalysed by butyryl-CoA dehydrogenase: M5D45_00645.
  3-Oxopropanoate <=> Acetyl-CoA. 3-Oxopropanoate + CoA + NAD+ <=> Acetyl-CoA + CO2 + NADH + H+ (R00705, EC 1.2.1.18, 1.2.1.27). Catalysed by malonate-semialdehyde dehydrogenase (acetylating) / methylmalonate-semialdehyde dehydrogenase: M5D45_01175, mmsA (M5D45_24860).
  3-Oxopropanoate <=> Acetyl-CoA. 3-Oxopropanoate + CoA + NADP+ <=> Acetyl-CoA + CO2 + NADPH + H+ (R00706, EC 1.2.1.18). Catalysed by malonate-semialdehyde dehydrogenase (acetylating) / methylmalonate-semialdehyde dehydrogenase: M5D45_01175, mmsA.
  5-Carboxymethyl-2-hydroxymuconate <=> 5-Carboxy-2-oxohept-3-enedioate (R04379, EC 5.3.3.10). Catalysed by 5-carboxymethyl-2-hydroxymuconate isomerase: M5D45_24235.
  L-Serine <=> Pyruvate. L-Serine <=> Pyruvate + Ammonia (R00220, EC 4.3.1.17, 4.3.1.19). Catalysed by L-serine dehydratase: M5D45_17005; threonine dehydratase: ilvA.
  3-Aminopropanal <=> beta-Alanine. 3-Aminopropanal + NAD+ + H2O <=> beta-Alanine + NADH + H+ (R00904, EC 1.2.1.3). Catalysed by aldehyde dehydrogenase (NAD+): M5D45_03370, M5D45_08400, M5D45_19970, M5D45_21355, M5D45_23300, M5D45_25280, M5D45_28010.
  8-Amino-7-(carboxyamino)nonanoate <=> Dethiobiotin. 8-Amino-7-(carboxyamino)nonanoate + ATP <=> Dethiobiotin + ADP + Orthophosphate (R12934, EC 6.3.3.3). Catalysed by dethiobiotin synthetase: bioD.
  L-Histidine <=> Hercynine. L-Histidine + 3 S-Adenosyl-L-methionine + H+ <=> Hercynine + 3 S-Adenosyl-L-homocysteine (R01169, EC 2.1.1.44). Catalysed by L-histidine Nalpha-methyltransferase: egtD (M5D45_11930).
  1D-myo-Inositol 3-phosphate <=> myo-Inositol. 1D-myo-Inositol 3-phosphate + H2O <=> myo-Inositol + Orthophosphate (R01187, EC 3.1.3.25). Catalysed by myo-inositol-1(or 4)-monophosphatase: M5D45_05365.
  N4-Acetylaminobutanal <=> 4-Acetamidobutanoate. N4-Acetylaminobutanal + NAD+ + H2O <=> 4-Acetamidobutanoate + NADH + H+ (R05050, EC 1.2.1.3). Catalysed by aldehyde dehydrogenase (NAD+): M5D45_03370, M5D45_08400, M5D45_19970, M5D45_21355, M5D45_23300, M5D45_25280, M5D45_28010.
  (S)-Malate <=> Pyruvate + CO2. (S)-Malate + NADP+ <=> Pyruvate + CO2 + NADPH + H+ (R00216, EC 1.1.1.40). Catalysed by malate dehydrogenase (oxaloacetate-decarboxylating)(NADP+): M5D45_04345, M5D45_14325.
  1-Acyl-sn-glycerol 3-phosphate <=> Phosphatidate. Phosphatidate + CoA <=> 1-Acyl-sn-glycerol 3-phosphate + Acyl-CoA (R02241, EC 2.3.1.51). Catalysed by 1-acyl-sn-glycerol-3-phosphate acyltransferase: M5D45_02400, M5D45_12940.
  L-Tyrosine <=> (S)-beta-Tyrosine (R11366, EC 5.4.3.6). Catalysed by MIO-dependent L-tyrosine 2,3-aminomutase: cmdF (M5D45_01315).
  (S)-1-Pyrroline-5-carboxylate <=> L-Proline. L-Proline + NAD+ <=> (S)-1-Pyrroline-5-carboxylate + NADH + H+ (R01248, EC 1.5.1.2). Catalysed by pyrroline-5-carboxylate reductase: proC.
  Prephenate <=> 3-(4-Hydroxyphenyl)pyruvate. Prephenate + NAD+ <=> 3-(4-Hydroxyphenyl)pyruvate + CO2 + NADH + H+ (R01728, EC 1.3.1.12). Catalysed by prephenate dehydrogenase: M5D45_03570.
  Prephenate <=> L-Arogenate. Oxaloacetate + L-Arogenate <=> L-Aspartate + Prephenate (R01731, EC 2.6.1.57). Catalysed by aromatic-amino-acid transaminase: M5D45_05045, M5D45_26050.
  Siroheme <=> 12,18-Didecarboxysiroheme. Siroheme <=> 12,18-Didecarboxysiroheme + 2 CO2 (R12000, EC 4.1.1.111). Catalysed by siroheme decarboxylase: M5D45_21085.
  L-Arogenate <=> L-Phenylalanine. L-Arogenate <=> L-Phenylalanine + H2O + CO2 (R00691, EC 4.2.1.51). Catalysed by chorismate mutase / prephenate dehydratase: pheA.
  Nitrite <=> Ammonia. Ammonia + 3 NADP+ + 2 H2O <=> Nitrite + 3 NADPH + 3 H+ (R00789, EC 1.7.1.4). Catalysed by nitrite reductase [NAD(P)H] large subunit: M5D45_25060.
  Hexadecanoic acid <=> Palmitoyl-CoA. ATP + Hexadecanoic acid + CoA <=> AMP + Palmitoyl-CoA + Diphosphate (R01280, EC 6.2.1.3). Catalysed by long-chain-fatty-acid---CoA ligase: M5D45_01230, M5D45_14785, M5D45_15110, M5D45_21850, M5D45_26285.
  Ubiquinone + NADH + H+ => Ubiquinol + NAD+. Ubiquinone + NADH + H+ + 4 H+ <=> Ubiquinol + NAD+ + 4 H+ (R11945, EC 7.1.1.2). Catalysed by NADH-quinone oxidoreductase subunit A: M5D45_04595; NADH-quinone oxidoreductase subunit B: M5D45_04600; NADH-quinone oxidoreductase subunit C: M5D45_04605; NADH-quinone oxidoreductase subunit D: M5D45_04610; NADH-quinone oxidoreductase subunit E: nuoE (M5D45_04615); NADH-quinone oxidoreductase subunit F: nuoF (M5D45_04620); NADH-quinone oxidoreductase subunit G: nuoG (M5D45_04625); NADH-quinone oxidoreductase subunit H: nuoH (M5D45_04630); NADH-quinone oxidoreductase subunit I: nuoI (M5D45_04635); NADH-quinone oxidoreductase subunit J: M5D45_04640; NADH-quinone oxidoreductase subunit K: nuoK (M5D45_04645); NADH-quinone oxidoreductase subunit L: nuoL (M5D45_04650); NADH-quinone oxidoreductase subunit M: M5D45_04655; NADH-quinone oxidoreductase subunit N: nuoN (M5D45_04660).
  D-Ribose 5-phosphate <=> 5-Phospho-alpha-D-ribose 1-diphosphate. ATP + D-Ribose 5-phosphate <=> AMP + 5-Phospho-alpha-D-ribose 1-diphosphate (R01049, EC 2.7.6.1). Catalysed by ribose-phosphate pyrophosphokinase: M5D45_01630.
  Thiosulfate <=> Sulfate. Thiosulfate + 5 H2O + 8 Ferricytochrome c <=> 2 Sulfate + 8 Ferrocytochrome c + 10 H+ (R10151). Catalysed by L-cysteine S-thiosulfotransferase: soxA (M5D45_16535); L-cysteine S-thiosulfotransferase: soxX (M5D45_16530); S-sulfosulfanyl-L-cysteine sulfohydrolase: soxB (M5D45_16525); sulfur-oxidizing protein SoxY: soxY (M5D45_16550); sulfur-oxidizing protein SoxZ: soxZ (M5D45_16545).
  Hydrogen sulfide <=> Sulfur. Hydrogen sulfide + 2 Ferricytochrome c <=> Sulfur + 2 Ferrocytochrome c + 2 H+ (R09499, EC 1.8.2.3). Catalysed by sulfide dehydrogenase [flavocytochrome c] flavoprotein chain: M5D45_16565.
  2-Oxoadipate <=> Glutaryl-CoA. 2-Oxoadipate + CoA + NAD+ <=> Glutaryl-CoA + CO2 + NADH + H+ (R01933, EC 1.2.1.-). Catalysed by dihydrolipoyl dehydrogenase: lpdA, M5D45_25805; 2-oxoglutarate dehydrogenase E2 component (dihydrolipoamide succinyltransferase): odhB.
  Cadaverine <=> N-Hydroxycadaverine. Cadaverine + FADH2 + Oxygen <=> N-Hydroxycadaverine + FAD + H2O (R13598, EC 1.14.13.-). Catalysed by putrescine/cadaverine/1,3-diaminopropane N-hydroxylase: M5D45_26985.
  N-Hydroxycadaverine <=> N1-Hydroxy-N1-succinylcadaverine. N-Hydroxycadaverine + Succinyl-CoA <=> N1-Hydroxy-N1-succinylcadaverine + CoA (R13599, EC 2.3.1.-). Catalysed by hydroxycadaverine acyltransferase: M5D45_26995.
  Malonyl-[acyl-carrier protein] + Hexadecanoyl-[acp] <=> 3-Oxostearoyl-[acp]. Hexadecanoyl-[acp] + Malonyl-[acyl-carrier protein] <=> 3-Oxostearoyl-[acp] + Acyl-carrier protein + CO2 (R07762, EC 2.3.1.179, 2.3.1.41). Catalysed by 3-oxoacyl-[acyl-carrier-protein] synthase I: M5D45_22380; 3-oxoacyl-[acyl-carrier-protein] synthase II: fabF, M5D45_15785, M5D45_22395.
  3-Oxostearoyl-[acp] <=> (3R)-3-Hydroxyoctadecanoyl-[acyl-carrier protein]. 3-Oxostearoyl-[acp] + NADPH + H+ <=> (3R)-3-Hydroxyoctadecanoyl-[acyl-carrier protein] + NADP+ (R07763, EC 1.1.1.100). Catalysed by 3-oxoacyl-[acyl-carrier protein] reductase: M5D45_03360, M5D45_03910, M5D45_08030, fabG, M5D45_21305, M5D45_21340, M5D45_23515.
  (3R)-3-Hydroxyoctadecanoyl-[acyl-carrier protein] <=> (2E)-Octadecenoyl-[acp]. (3R)-3-Hydroxyoctadecanoyl-[acyl-carrier protein] <=> (2E)-Octadecenoyl-[acp] + H2O (R07764, EC 2.3.1.-, 4.2.1.-). Catalysed by 3-hydroxyacyl-[acyl-carrier-protein] dehydratase: fabZ.
  (2E)-Octadecenoyl-[acp] <=> Octadecanoyl-[acyl-carrier protein]. (2E)-Octadecenoyl-[acp] + NADH + H+ <=> Octadecanoyl-[acyl-carrier protein] + NAD+ (R07765, EC 1.3.1.9). Catalysed by enoyl-[acyl-carrier protein] reductase I: fabI.
  Retinol <=> Retinal. Retinol + NAD+ <=> Retinal + NADH + H+ (R02124, EC 1.1.1.1). Catalysed by S-(hydroxymethyl)glutathione dehydrogenase / alcohol dehydrogenase: M5D45_21295, M5D45_24475; alcohol dehydrogenase, propanol-preferring: M5D45_05570.
  CoA <=> Acyl-carrier protein. CoA + Apo-[acyl-carrier protein] <=> Adenosine 3',5'-bisphosphate + Acyl-carrier protein (R01625, EC 2.7.8.7). Catalysed by holo-[acyl-carrier protein] synthase: acpS (M5D45_11240).
  Acetoacetyl-CoA <=> Acetoacetate. Succinyl-CoA + Acetoacetate <=> Succinate + Acetoacetyl-CoA (R00410, EC 2.8.3.5). Catalysed by 3-oxoacid CoA-transferase subunit A: M5D45_05840; 3-oxoacid CoA-transferase subunit B: M5D45_05845.
  Acetoacetyl-CoA <=> Acetoacetate. ATP + Acetoacetate + CoA <=> AMP + Diphosphate + Acetoacetyl-CoA (R01357, EC 6.2.1.16). Catalysed by acetoacetyl-CoA synthetase: M5D45_12685.
  Acetoacetyl-CoA <=> (S)-3-Hydroxybutanoyl-CoA. (S)-3-Hydroxybutanoyl-CoA + NADP+ <=> Acetoacetyl-CoA + NADPH + H+ (R01976, EC 1.1.1.157). Catalysed by 3-hydroxybutyryl-CoA dehydrogenase: M5D45_01220, M5D45_04835.
  (R)-3-Hydroxybutanoyl-CoA <=> Poly-beta-hydroxybutyrate. n (R)-3-Hydroxybutanoyl-CoA <=> Poly-beta-hydroxybutyrate + n CoA (R04254, EC 2.3.1.304). Catalysed by poly[(R)-3-hydroxyalkanoate] polymerase subunit PhaC: phaC (M5D45_06255), M5D45_23120.
  Poly-beta-hydroxybutyrate <=> (R)-3-((R)-3-Hydroxybutanoyloxy)butanoate. Poly-beta-hydroxybutyrate + H2O <=> Poly[(R)-3-hydroxybutanoate]x + (R)-3-((R)-3-Hydroxybutanoyloxy)butanoate (R05118, EC 3.1.1.75). Catalysed by poly(3-hydroxybutyrate) depolymerase: phaZ (M5D45_05040), phaZ (M5D45_12695), phaZ (M5D45_19680).
  (R)-3-((R)-3-Hydroxybutanoyloxy)butanoate <=> (R)-3-Hydroxybutanoate. (R)-3-((R)-3-Hydroxybutanoyloxy)butanoate + H2O <=> 2 (R)-3-Hydroxybutanoate (R00048, EC 3.1.1.22). Catalysed by hydroxybutyrate-dimer hydrolase: M5D45_09180.
  3-Oxopropanoate <=> beta-Alanine. L-Alanine + 3-Oxopropanoate <=> Pyruvate + beta-Alanine (R00907, EC 2.6.1.18). Catalysed by beta-alanine--pyruvate transaminase: M5D45_01170.
  3-Oxopropanoate <=> beta-Alanine. beta-Alanine + 2-Oxoglutarate <=> 3-Oxopropanoate + L-Glutamate (R00908, EC 2.6.1.19). Catalysed by 4-aminobutyrate aminotransferase: M5D45_22495.
  Propanoyl-CoA <=> Propanoyl phosphate. Propanoyl-CoA + Orthophosphate <=> Propanoyl phosphate + CoA (R00921, EC 2.3.1.8). Catalysed by phosphate acetyltransferase: M5D45_03050, pta.
  Methylmalonate <=> (R)-Methylmalonyl-CoA. Methylmalonate + CoA + ATP <=> (R)-Methylmalonyl-CoA + AMP + Diphosphate (R03383, EC 6.2.1.-). Catalysed by malonyl-CoA/methylmalonyl-CoA synthetase: M5D45_13255.
  Propanoyl-CoA <=> 2-Methylacetoacetyl-CoA. Propanoyl-CoA + Acetyl-CoA <=> CoA + 2-Methylacetoacetyl-CoA (R00927, EC 2.3.1.16). Catalysed by acetyl-CoA acyltransferase: M5D45_07185, M5D45_21970, M5D45_02105.
  Propanoyl-CoA <=> Enzyme N6-(S-propyldihydrolipoyl)lysine. Propanoyl-CoA + Enzyme N6-(dihydrolipoyl)lysine <=> CoA + Enzyme N6-(S-propyldihydrolipoyl)lysine (R10998, EC 2.3.1.168). Catalysed by 2-oxoisovalerate dehydrogenase E2 component (dihydrolipoyl transacylase): M5D45_21155.
  2-Chloro-3-oxoadipate <=> 2,5-Dichloro-4-oxohex-2-enedioate. 2,5-Dichloro-4-oxohex-2-enedioate + 2 NADH + 2 H+ <=> 2-Chloro-3-oxoadipate + Hydrochloric acid + 2 NAD+ (R06848, EC 1.3.1.32). Catalysed by maleylacetate reductase: M5D45_22140.
  2,5-Dichloro-4-oxohex-2-enedioate <=> 2,5-Dichloro-carboxymethylenebut-2-en-4-olide. 2,5-Dichloro-carboxymethylenebut-2-en-4-olide + H2O <=> 2,5-Dichloro-4-oxohex-2-enedioate (R06835, EC 3.1.1.45). Catalysed by carboxymethylenebutenolidase: M5D45_12140, M5D45_28270.
  L-Glutamate <=> L-Glutamine. L-Glutamine + H2O <=> L-Glutamate + Ammonia (R00256, EC 3.5.1.38, 6.3.5.5). Catalysed by carbamoyl-phosphate synthase large subunit: carB; carbamoyl-phosphate synthase small subunit: carA; glutamin-(asparagin-)ase: M5D45_08370.
  L-Glutamate <=> D-Glutamate (R00260, EC 5.1.1.3). Catalysed by glutamate racemase: murI (M5D45_11135).
  2-Oxoglutarate <=> L-Glutamate. 2 L-Glutamate + NADP+ <=> L-Glutamine + 2-Oxoglutarate + NADPH + H+ (R00114, EC 1.4.1.13). Catalysed by glutamate synthase (NADPH) large chain: M5D45_15460; glutamate synthase (NADPH) small chain: M5D45_15455.
  L-Glutamate <=> (S)-1-Pyrroline-5-carboxylate. (S)-1-Pyrroline-5-carboxylate + NAD+ + 2 H2O <=> L-Glutamate + NADH + H+ (R00707, EC 1.2.1.88). Catalysed by 1-pyrroline-5-carboxylate dehydrogenase: pruA; RHH-type transcriptional regulator, proline utilization regulon repressor / proline dehydrogenase / delta 1-pyrroline-5-carboxylate dehydrogenase: putA.
  2-Oxoglutarate <=> L-Glutamate. L-Glutamate + NAD+ + H2O <=> 2-Oxoglutarate + Ammonia + NADH + H+ (R00243, EC 1.4.1.3). Catalysed by glutamate dehydrogenase (NAD(P)+): M5D45_02160.
  Glyoxylate <=> 2-Hydroxy-3-oxopropanoate. 2 Glyoxylate <=> 2-Hydroxy-3-oxopropanoate + CO2 (R00013, EC 4.1.1.47). Catalysed by tartronate-semialdehyde synthase: gcl (M5D45_16675).
  2-Hydroxy-3-oxopropanoate <=> 2-Dehydro-3-deoxy-D-glucarate. 2-Hydroxy-3-oxopropanoate + Pyruvate <=> 2-Dehydro-3-deoxy-D-glucarate (R03277, EC 4.1.2.20). Catalysed by 2-dehydro-3-deoxyglucarate aldolase: garL (M5D45_08145).
  Glyoxylate <=> Glycolate. Glycolate + NADP+ <=> Glyoxylate + NADPH + H+ (R00465, EC 1.1.1.79). Catalysed by glyoxylate/hydroxypyruvate/2-ketogluconate reductase: M5D45_11400; glyoxylate/hydroxypyruvate reductase: M5D45_00705.
  (4R)-4-Hydroxy-2-oxoglutarate <=> L-erythro-4-Hydroxyglutamate. L-erythro-4-Hydroxyglutamate + 2-Oxoglutarate <=> (4R)-4-Hydroxy-2-oxoglutarate + L-Glutamate (R05052, EC 2.6.1.1). Catalysed by aspartate aminotransferase: M5D45_20160.
  L-erythro-4-Hydroxyglutamate <=> L-1-Pyrroline-3-hydroxy-5-carboxylate. L-1-Pyrroline-3-hydroxy-5-carboxylate + NAD+ + 2 H2O <=> L-erythro-4-Hydroxyglutamate + NADH + H+ (R04444, EC 1.2.1.88). Catalysed by 1-pyrroline-5-carboxylate dehydrogenase: pruA; RHH-type transcriptional regulator, proline utilization regulon repressor / proline dehydrogenase / delta 1-pyrroline-5-carboxylate dehydrogenase: putA.
  L-erythro-4-Hydroxyglutamate <=> L-1-Pyrroline-3-hydroxy-5-carboxylate. L-1-Pyrroline-3-hydroxy-5-carboxylate + NADP+ + 2 H2O <=> L-erythro-4-Hydroxyglutamate + NADPH + H+ (R04445, EC 1.2.1.88). Catalysed by 1-pyrroline-5-carboxylate dehydrogenase: pruA; RHH-type transcriptional regulator, proline utilization regulon repressor / proline dehydrogenase / delta 1-pyrroline-5-carboxylate dehydrogenase: putA.
  L-erythro-4-Hydroxyglutamate <=> L-4-Hydroxyglutamate semialdehyde. L-erythro-4-Hydroxyglutamate + NADH + H+ <=> L-4-Hydroxyglutamate semialdehyde + NAD+ + H2O (R05051, EC 1.2.1.88). Catalysed by 1-pyrroline-5-carboxylate dehydrogenase: pruA; RHH-type transcriptional regulator, proline utilization regulon repressor / proline dehydrogenase / delta 1-pyrroline-5-carboxylate dehydrogenase: putA.
  (4R)-4-Hydroxy-2-oxoglutarate <=> L-erythro-4-Hydroxyglutamate. D-Aspartate + (4R)-4-Hydroxy-2-oxoglutarate <=> Oxaloacetate + L-erythro-4-Hydroxyglutamate (R05053, EC 2.6.1.21). Catalysed by D-alanine transaminase: M5D45_11000.
  Glyoxylate <=> Glycolate. Glycolate + Acceptor <=> Glyoxylate + Reduced acceptor (R00476, EC 1.1.99.14). Catalysed by glycolate dehydrogenase FAD-linked subunit: M5D45_13995, M5D45_23385; glycolate dehydrogenase FAD-binding subunit: glcE; glycolate dehydrogenase iron-sulfur subunit: glcF.
  L-Serine + Glyoxylate <=> Glycine + Hydroxypyruvate. L-Serine + Pyruvate <=> Hydroxypyruvate + L-Alanine (R00585, EC 2.6.1.51). Catalysed by alanine-glyoxylate transaminase / serine-glyoxylate transaminase / serine-pyruvate transaminase: M5D45_28295.
  Glycine <=> L-2-Amino-3-oxobutanoic acid. Acetyl-CoA + Glycine <=> CoA + L-2-Amino-3-oxobutanoic acid (R00371, EC 2.3.1.29). Catalysed by glycine C-acetyltransferase: kbl (M5D45_24920).
  Glycine <=> L-Threonine. L-Threonine <=> Glycine + Acetaldehyde (R00751, EC 4.1.2.48). Catalysed by threonine aldolase: M5D45_12200.
  D-Threonine <=> Glycine. D-Threonine <=> Glycine + Acetaldehyde (R08195, EC 4.1.2.42). Catalysed by D-threonine aldolase: M5D45_21590.
  alpha-Aminopropiononitrile <=> Alanine. alpha-Aminopropiononitrile + 2 H2O <=> Alanine + Ammonia (R03542, EC 3.5.5.1). Catalysed by nitrilase: M5D45_19745.
  gamma-Amino-gamma-cyanobutanoate <=> Glutamate. gamma-Amino-gamma-cyanobutanoate + 2 H2O <=> Glutamate + Ammonia (R01887, EC 3.5.5.1). Catalysed by nitrilase: M5D45_19745.
  L-Aspartate <=> D-Aspartate (R00491, EC 5.1.1.13). Catalysed by aspartate racemase: M5D45_23540.
  Acetate <=> Acetyl-CoA. ATP + Acetate + CoA <=> ADP + Acetyl-CoA + Orthophosphate (R00229, EC 6.2.1.13). Catalysed by acetate---CoA ligase (ADP-forming): M5D45_21905.
  Acetate <=> Acetyl adenylate. ATP + Acetate <=> Diphosphate + Acetyl adenylate (R00316, EC 6.2.1.1). Catalysed by acetyl-CoA synthetase: M5D45_05270, acs.
  Acetyl adenylate <=> Acetyl-CoA. Acetyl adenylate + CoA <=> AMP + Acetyl-CoA (R00236, EC 6.2.1.1). Catalysed by acetyl-CoA synthetase: M5D45_05270, acs.
  Acetaldehyde <=> Acetate. Acetaldehyde + NAD+ + H2O <=> Acetate + NADH + H+ (R00710, EC 1.2.1.3). Catalysed by aldehyde dehydrogenase (NAD+): M5D45_03370, M5D45_08400, M5D45_19970, M5D45_21355, M5D45_23300, M5D45_25280, M5D45_28010.
  Methylphosphonate <=> alpha-D-Ribose 1-methylphosphonate 5-triphosphate. ATP + Methylphosphonate <=> alpha-D-Ribose 1-methylphosphonate 5-triphosphate + Adenine (R10185, EC 2.7.8.37). Catalysed by alpha-D-ribose 1-methylphosphonate 5-triphosphate synthase subunit PhnL: phnL (M5D45_03780); alpha-D-ribose 1-methylphosphonate 5-triphosphate synthase subunit PhnI: M5D45_03795; alpha-D-ribose 1-methylphosphonate 5-triphosphate synthase subunit PhnH: phnH (M5D45_03800); alpha-D-ribose 1-methylphosphonate 5-triphosphate synthase subunit PhnG: phnG (M5D45_03805).
  alpha-D-Ribose 1-methylphosphonate 5-triphosphate <=> alpha-D-Ribose 1-methylphosphonate 5-phosphate. alpha-D-Ribose 1-methylphosphonate 5-triphosphate + H2O <=> alpha-D-Ribose 1-methylphosphonate 5-phosphate + Diphosphate (R10186, EC 3.6.1.63). Catalysed by alpha-D-ribose 1-methylphosphonate 5-triphosphate diphosphatase: M5D45_03775, M5D45_03815.
  alpha-D-Ribose 1-methylphosphonate 5-phosphate <=> alpha-D-Ribose 1,2-cyclic phosphate 5-phosphate. alpha-D-Ribose 1-methylphosphonate 5-phosphate + S-Adenosyl-L-methionine + Reduced acceptor <=> alpha-D-Ribose 1,2-cyclic phosphate 5-phosphate + Methane + L-Methionine + 5'-Deoxyadenosine + Acceptor (R10204, EC 4.7.1.1). Catalysed by alpha-D-ribose 1-methylphosphonate 5-phosphate C-P lyase: M5D45_03790.
  D-Ribose 1,5-bisphosphate <=> 5-Phospho-alpha-D-ribose 1-diphosphate. D-Ribose 1,5-bisphosphate + ATP <=> 5-Phospho-alpha-D-ribose 1-diphosphate + ADP (R06836, EC 2.7.4.23). Catalysed by ribose 1,5-bisphosphokinase: phnN (M5D45_03825).
  (S)-Lactate <=> Lactoyl-CoA. Lactoyl-CoA + Propanoate <=> (S)-Lactate + Propanoyl-CoA (R01449, EC 2.8.3.1). Catalysed by propionate CoA-transferase: M5D45_12025.
  Acetyl phosphate <=> Acetate. Acetyl phosphate + H2O <=> Acetate + Orthophosphate (R00317, EC 3.6.1.7). Catalysed by acylphosphatase: M5D45_14975.
  Pyruvate <=> Acetyl-CoA. Pyruvate + CoA + NAD+ <=> Acetyl-CoA + CO2 + NADH + H+ (R00209, EC 1.2.1.104). Catalysed by pyruvate dehydrogenase E1 component: aceE (M5D45_06015); dihydrolipoyl dehydrogenase: lpdA, M5D45_25805; pyruvate dehydrogenase E2 component (dihydrolipoyllysine-residue acetyltransferase): aceF (M5D45_06020).
  Pyruvate <=> (S)-Lactate. (S)-Lactate + NAD+ <=> Pyruvate + NADH + H+ (R00703, EC 1.1.1.27). Catalysed by L-lactate dehydrogenase: M5D45_03030.
  Pyruvate <=> L-Cysteine. L-Cysteine + H2O <=> Hydrogen sulfide + Pyruvate + Ammonia (R00782, EC 4.4.1.13). Catalysed by cysteine-S-conjugate beta-lyase: M5D45_06290, metC; cysteine-S-conjugate beta-lyase: M5D45_24690.
  L-Cystine <=> Thiocysteine. L-Cystine + H2O <=> Pyruvate + Ammonia + Thiocysteine (R02408, EC 4.4.1.13). Catalysed by cysteine-S-conjugate beta-lyase: M5D45_06290, metC; cysteine-S-conjugate beta-lyase: M5D45_24690.
  L-Cysteate <=> 3-Sulfopyruvate. L-Cysteate + 2-Oxoglutarate <=> 3-Sulfopyruvate + L-Glutamate (R02433, EC 2.6.1.1). Catalysed by aspartate aminotransferase: M5D45_20160.
  L-Cysteate <=> Pyruvate. L-Cysteate + H2O <=> Pyruvate + HSO3- + Ammonia (R07634, EC 4.4.1.25). Catalysed by L-cysteate sulfo-lyase: M5D45_24730.
  Pyruvate <=> D-Alanine. D-Alanine + 2-Oxoglutarate <=> Pyruvate + D-Glutamate (R01148, EC 2.6.1.21). Catalysed by D-alanine transaminase: M5D45_11000.
